L-phenylalanine degradation IV (mammalian, via side chain) in Phytophthora infestans
Subsystem of phaeogem Phytophthora infestans, a genome-scale metabolic model of Phytophthora infestans. It holds 4 reactions and 27 genes.

1. L-Phenylalanine carboxy-lyase (PHENYLALANINE-DECARBOXYLASE-RXN)
   L-phenylalanine + H+ -> 2-phenylethylamine + CO2  (cytosol)
   Genes: (PITG_11036T0) or (PITG_10094T0) or (PITG_15582T0)

2. phenylethylamine oxidase (RXN-10817)
   2-phenylethylamine + dioxygen + H2O -> phenylacetaldehyde + ammonium + hydrogen peroxide  (cytosol)
   Genes: (PITG_14911T0) or (PITG_03055T0 and PITG_03731T0) or (PITG_01064T0 and PITG_22200T0) or (PITG_01941T0) or (PITG_06972T0) or (PITG_07545T0) or (PITG_17346T0) or (PITG_03730T0)

3. L-Phenylalanine:2-oxoglutarate aminotransferase (RXN-10814)
   L-phenylalanine + 2-oxoglutarate <-> 3-phenyl-2-oxopropanoate + L-glutamate  (cytosol)
   Genes: (PITG_02256T0) or (PITG_01195T0 and PITG_01188T0) or (PITG_14156T0) or (PITG_09778T0) or (PITG_01193T0) or (PITG_10610T0)

4. 2-oxo-3-phenylpropanoate dioxygenase (RXN-10815)
   3-phenyl-2-oxopropanoate + dioxygen -> (2-hydroxyphenyl)acetate + CO2  (cytosol)
   Genes: (PITG_19902T0 and PITG_11721T0 and PITG_09807T0 and PITG_11719T0) or (PITG_05317T0) or (PITG_05315T0 and PITG_05313T0)